EMBL GEMs Paenibacillus ihumii AT5: Carbohydrates and related molecules
Organism: Paenibacillus ihumii AT5
7 reactions and 10 genes.
The model file names no subsystems; reactions are grouped by the subsystem or pathway that their identifiers have in BiGG, VMH, KEGG or MetaCyc, so a group may be only a fragment of its pathway.

reaction | equation | compartment | EC | gene rule | PMID
Arabinose reductase | L-Arabinose + H+ + NADPH <-> NADP+ + L Arabinitol | cytosol | 1.1.1.2, 1.1.1.21 | WP_055105941.1 or WP_055108334.1 | -
Gluconokinase | ATP + D Gluconate -> 6-Phospho-D-gluconate + ADP + H+ | cytosol | 2.7.1.12 | WP_055106442.1 | -
Alpha N arabinofuranosidase | 3 H2O + Alpha L Arabinan -> 3 L-Arabinose | extracellular space | - | WP_055109984.1 | -
Maltodextrin glucosidase  dextrin | 2 H2O + Dextrin -> 2 D-Glucose | cytosol | - | WP_055107215.1 | -
B phosphoglucomutase | Beta D glucose 6 phosphate <-> Beta D Glucose 1 phosphate | cytosol | 5.4.2.6 | WP_055105821.1 | -
Salicin 6 phosphate glucohydrolase | H2O + Salicin 6-phosphate -> D-Glucose 6-phosphate + 2 Hydroxymethyl phenol | cytosol | 3.2.1.86 | WP_055105619.1 | -
Succinate dehydrogenase | FADH2 [cytosol] + 2 H+ [extracellular space] + Menaquinone 7 [cytosol] -> FAD [cytosol] + 2 H+ [cytosol] + Menaquinol 7 [cytosol] | several | - | WP_055105832.1 and WP_055105833.1 and WP_055105974.1 | -

Genes: WP_055105941.1, WP_055108334.1, WP_055106442.1, WP_055109984.1, WP_055107215.1, WP_055105821.1, WP_055105619.1, WP_055105832.1, WP_055105833.1, WP_055105974.1